One subsystem of AGORA2 Streptococcus pneumoniae 5652 06, a genome-scale metabolic model of Streptococcus pneumoniae 5652 06, version 2.01: 11 reactions and 12 genes.

1. 3-deoxy-D-arabino-heptulosonate 7-phosphate synthetase, EC 4.1.2.15
   D-Erythrose 4-phosphate + H2O + Phosphoenolpyruvate => 2-Dehydro-3-deoxy-D-arabino-heptonate 7-phosphate + phosphate  (cytosol)
   Genes: unknown gene and (CN29_RS10670 or CN29_RS10665) and unknown gene
   MetaNetX MNXR1486

2. 3-dehydroquinate synthase, EC 4.2.3.4
   2-Dehydro-3-deoxy-D-arabino-heptonate 7-phosphate => 3-Dehydroquinate + phosphate  (cytosol)
   Genes: CN29_RS08335
   MetaNetX MNXR1594

3. 3-dehydroquinate dehydratase, irreversible, EC 4.2.1.10
   3-Dehydroquinate => 3-Dehydroshikimate + H2O  (cytosol)
   Genes: CN29_RS08345
   MetaNetX MNXR55233

4. shikimate dehydrogenase, EC 1.1.1.25
   3-Dehydroshikimate + H+ + NADPH <=> NADP+ + Shikimate  (cytosol)
   Genes: CN29_RS08340
   MetaNetX MNXR55917

5. shikimate kinase, EC 2.7.1.71
   ATP + Shikimate => ADP + H+ + Shikimate 5-phosphate  (cytosol)
   Genes: 760871.3.1078_1.peg
   MetaNetX MNXR4842

6. 3-phosphoshikimate 1-carboxyvinyltransferase, EC 2.5.1.19
   Phosphoenolpyruvate + Shikimate 5-phosphate <=> 5-O-(1-Carboxyvinyl)-3-phosphoshikimate + phosphate  (cytosol)
   Genes: 760871.3.1079.peg
   MetaNetX MNXR4464

7. chorismate synthase, EC 4.2.3.5
   5-O-(1-Carboxyvinyl)-3-phosphoshikimate => chorismate + phosphate  (cytosol)
   Genes: 760871.3.1082_9.peg
   MetaNetX MNXR1160

8. chorismate mutase, EC 5.4.99.5
   chorismate => Prephenate  (cytosol)
   Genes: 760871.3.1052_10.peg
   MetaNetX MNXR1159

9. L-arogenate:2-oxoglutarate aminotransferase, EC 2.6.1.57
   L-Arogenate + Oxaloacetate <=> L-aspartate + Prephenate  (cytosol)
   Genes: 760871.3.1420_21.peg or 760871.3.34_18.peg
   MetaNetX MNXR8691

10. prephenate dehydratase, EC 4.2.1.51
   H+ + Prephenate => CO2 + H2O + keto-phenylpyruvate  (cytosol)
   Genes: 760871.3.1077_13.peg
   MetaNetX MNXR4404

11. Phenylalanine Transaminase, EC 2.6.1.1, 2.6.1.42, 2.6.1.5, 2.6.1.57, 2.6.1.58, 2.6.1.9
   2-Oxoglutarate + L-phenylalanine <=> L-glutamate + keto-phenylpyruvate  (cytosol)
   Genes: 760871.3.1420_21.peg or 760871.3.34_18.peg
   Rhea 25155; KEGG R00694; MetaNetX MNXR102631

Genes: 760871.3.1052_10.peg, 760871.3.1082_9.peg, CN29_RS10670, CN29_RS10665, CN29_RS08335, CN29_RS08345, 760871.3.1420_21.peg, 760871.3.34_18.peg, 760871.3.1077_13.peg, 760871.3.1079.peg, CN29_RS08340, 760871.3.1078_1.peg

Subsystem: Phenylalanine metabolism